A KEGG organism pathway
Organism: Burkholderia ambifaria MC40-6 (Prokaryotes > Bacteria > Betaproteobacteria > Burkholderia)
The steps and any description are KEGG's general ones. This genome's genes are matched to them by orthology.

Genes:
- BamMC406_4478: peptidase M15D vanX D-ala-D-ala dipeptidase [K08641; EC 3.4.13.22]
- BamMC406_0490: D-alanine--D-alanine ligase [K01921; EC 6.3.2.4]
- BamMC406_1940: alanine racemase [K01775; EC 5.1.1.1]
- BamMC406_3976: alanine racemase [K01775; EC 5.1.1.1]
- BamMC406_0484: UDP-N-acetylmuramoylalanyl-D-glutamyl-2,6-diaminopimelate--D-alanyl-D-alanyl ligase [K01929; EC 6.3.2.10]
- BamMC406_0485: phospho-N-acetylmuramoyl-pentapeptide-transferase [K01000; EC 2.7.8.13]
- BamMC406_0488: UDP-N-acetylglucosamine--N-acetylmuramyl-(pentapeptide) pyrophosphoryl-undecaprenol N-acetylglucosamine transferase [K02563; EC 2.4.1.227]

The pathway described above: Vancomycin resistance - Burkholderia ambifaria MC40-6
KEGG pathway bac01502
Class: Human Diseases > Drug resistance: antimicrobial
